1262988.0 (lanl/friendlyNets): genome-scale metabolic model of Firmicutes bacterium CAG:95
File 1262988.0.xml in the GitHub repository lanl/friendlyNets.

The model has 958 reactions, 939 metabolites and 602 genes. Metabolites by compartment: cytosol 842, extracellular space 97.
The model file names no subsystems; reactions are grouped by the subsystem or pathway that their identifiers have in BiGG, VMH, KEGG or MetaCyc, so a group may be only a fragment of its pathway.

Subsystems (reactions, genes):
- Reactions with no subsystem: 224, 173
- Transport: 106, 98
- Exchange and demand reactions: 100, 0
- Purine metabolism: 53, 35
- Pyrimidine metabolism: 44, 30
- Porphyrin and chlorophyll metabolism: 32, 17
- Cysteine and methionine metabolism: 17, 18
- Glycine, serine and threonine metabolism: 15, 14
- Amino sugar and nucleotide sugar metabolism: 14, 15
- Lysine biosynthesis: 14, 8
- Glycolysis / Gluconeogenesis: 13, 18
- Arginine and proline metabolism: 13, 13
- Terpenoid backbone biosynthesis: 13, 7
- Pentose phosphate pathway: 13, 13
- Galactose metabolism: 13, 18
- Ubiquinone and other terpenoid-quinone biosynthesis: 12, 5
- Histidine metabolism: 11, 12
- Alanine, aspartate and glutamate metabolism: 11, 22
- Phenylalanine, tyrosine and tryptophan biosynthesis: 11, 12
- Nicotinate and nicotinamide metabolism: 11, 8
- Fatty acid biosynthesis: 11, 5
- Folate biosynthesis: 10, 6
- Starch and sucrose metabolism: 10, 16
- Pentose and glucuronate interconversions: 10, 8
- Valine, leucine and isoleucine biosynthesis: 10, 11
- One carbon pool by folate: 9, 7
- biotin biosynthesis I: 9, 1
- Pantothenate and CoA biosynthesis: 8, 5
- Fructose and mannose metabolism: 7, 6
- Citrate cycle (TCA cycle): 7, 6
- Propanoate metabolism: 7, 12
- Peptidoglycan biosynthesis: 6, 5
- Streptomycin biosynthesis: 6, 6
- Fatty acid elongation: 6, 2
- Valine, leucine and isoleucine degradation: 5, 4
- Glycerophospholipid metabolism: 5, 2
- Biotin metabolism: 5, 2
- Vitamin B6 metabolism: 5, 3
- Glyoxylate and dicarboxylate metabolism: 4, 6
- Methane metabolism: 4, 6
- Pyruvate metabolism: 4, 8
- Butanoate metabolism: 4, 5
- Carbon fixation in photosynthetic organisms: 3, 4
- Nitrogen metabolism: 3, 2
- D-Glutamine and D-glutamate metabolism: 3, 3
- Lipopolysaccharide biosynthesis: 3, 2
- Glycerolipid metabolism: 3, 3
- ubiquinol-8 biosynthesis (eukaryotic): 3, 0
- glycine biosynthesis II: 3, 0
- Taurine and hypotaurine metabolism: 2, 2
- Phenylalanine metabolism: 2, 6
- Riboflavin metabolism: 2, 1
- superpathway of chorismate metabolism: 2, 1
- ATP biosynthesis: 2, 12
- D-Alanine metabolism: 2, 2
- Thiamine metabolism: 2, 2
- long-chain fatty acid activation: 2, 1
- enterobacterial common antigen biosynthesis: 2, 1
- Benzoate degradation: 1, 1
- S-adenosyl-L-methionine cycle I: 1, 1
- Fatty Acid Degradation: 1, 2
- L-lysine biosynthesis I: 1, 1
- fructoselysine and psicoselysine degradation: 1, 1
- rubber biosynthesis: 1, 1
- glycerol degradation V: 1, 3
- Glutathione metabolism: 1, 2
- aerobic respiration I (cytochrome c): 1, 1
- ophiobolin F biosynthesis: 1, 1
- Sulfur metabolism: 1, 2
- beta-Alanine metabolism: 1, 1
- 9-decynoate biosynthesis: 1, 1
- sedoheptulose bisphosphate bypass: 1, 2
- S-methyl-5'-thioadenosine degradation III: 1, 1
- methylerythritol phosphate pathway I: 1, 1
- UDP-N-acetyl-beta-L-fucosamine biosynthesis: 1, 1
- superpathway of fucose and rhamnose degradation: 1, 1
- glycogen degradation I: 1, 3
- Lysine degradation: 1, 0
- Tryptophan metabolism: 1, 0
- L-lysine degradation VII: 1, 0
- poly(ribitol phosphate) wall teichoic acid biosynthesis I (B. subtilis): 1, 0
- trehalose biosynthesis I: 1, 0
- pyridoxal 5'-phosphate biosynthesis II: 1, 0
- Tyrosine metabolism: 1, 0
- mixed acid fermentation: 1, 0

Biomass reaction biomass: 0.00719528 Siroheme + 0.00719528 Mn2+ + 0.0544956 L-Tryptophan + 0.0251172 Phosphatidylglycerol dioctadecanoyl + 0.00309563 Stearoyllipoteichoic acid (n=24), linked, unsubstituted + 0.00309563 Stearoyllipoteichoic acid (n=24), linked, glucose substituted + 0.0251172 phosphatidylethanolamine dioctadecanoyl + 0.00719528 Heme + 0.0251172 Stearoylcardiolipin (B. subtilis) + 0.00309563 Stearoyllipoteichoic acid (n=24), linked, N-acetyl-D-glucosamine + 0.00309563 tcam + 0.00719528 Ca2+ + 0.00719528 GSH + 0.00719528 Zn2+ + 0.00309563 Stearoyllipoteichoic acid (n=24), linked, D-alanine substituted + 0.00719528 Cl- + 0.0116907 dGTP + 0.00719528 S-Adenosyl-L-methionine + 0.409331 Glycine + 0.176189 L-Phenylalanine + RNA transcription + Protein biosynthesis + 0.161028 L-Proline + 0.00719528 Calomide + 0.00719528 Tetrahydrofolate + 0.00719528 FAD + 0.0151845 TTP + 0.0424026 GTP + 0.00309563 glycerol teichoic acid (n=45), linked, unsubstituted + 0.11104 L-Tyrosine + 0.186842 L-Threonine + 0.267561 L-Alanine + 0.00719528 Sulfate + 0.0261242 CTP + 0.261005 L-Glutamine + 41.2914 ATP + 0.00719528 NADP + 0.056954 L-Cysteine + 0.00719528 Fe2+ + 0.00719528 BIOT + 0.193398 L-Arginine + 0.00719528 Putrescine + 0.34746 L-Leucine + 0.00719528 UDP-N-acetylglucosamine + 0.00719528 CoA + 0.00719528 ACP + 0.00719528 Spermidine + 0.148326 L-Aspartate + 0.00719528 TPP + 0.00309563 glycerol teichoic acid (n=45), linked, D-ala substituted + 0.00719528 Mg + 0.00309563 Bactoprenyl diphosphate + 0.00719528 NAD + DNA replication + 0.261005 L-Glutamate + 0.00309563 Peptidoglycan polymer (n subunits) + 0.0151845 dATP + 0.00719528 FMN + 0.00719528 K+ + 0.216753 L-Serine + 0.00719528 Menaquinone 8 + 0.307716 L-Valine + 0.148326 L-Asparagine + 41.257 H+ + 0.0819482 L-Histidine + 0.113498 L-Methionine + 0.0116907 dCTP + 0.00719528 Riboflavin + 0.270429 L-Isoleucine + 0.0282247 UTP + 0.00719528 5-Methyltetrahydrofolate + 0.00719528 fe3 + 0.323695 L-Lysine + 0.00719528 10-Formyltetrahydrofolate + 0.00309563 glycerol teichoic acid (n=45), linked, glucose substituted + 0.00719528 Ubiquinone-8 + 0.00719528 Co2+ + 0.00719528 Cu2+ + 0.00719528 Pyridoxal phosphate + 0.00719528 2-Demethylmenaquinone 8 => 0.00719528 Cobinamide + 0.00719528 apo-ACP + Biomass + 41.2498 Phosphate + 0.00719528 Dimethylbenzimidazole + 41.257 ADP + 0.0123825 Peptidoglycan polymer (n-1 subunits) + 45.354 H2O + 0.184897 PPi